One subsystem of blankName (saracardoso/Metabolic_Models), a genome-scale metabolic model of Homo sapiens: 18 reactions and 18 genes.

- 2-amino-3-oxoadipate + H+ -> 5-aminolevulinate + CO2 in the mitochondria. MAR04657 (EC 2.3.1.37), encoded by ALAS1 or ALAS2 or CPNE7. PMID 7592562. Closed in the default model.
- 2 5-aminolevulinate -> H+ + 2 H2O + porphobilinogen in the cytosol. MAR04744 (EC 4.2.1.24), encoded by ALAD. PMID 15144063, 2394940.
- H2O + 4 porphobilinogen -> 4 H+ + hydroxymethylbilane + 4 NH3 in the cytosol. MAR04746 (EC 2.5.1.61), encoded by HMBS. PMID 1418238.
- hydroxymethylbilane -> H2O + uroporphyrinogen III in the cytosol. MAR04748 (EC 4.2.1.75), encoded by UROS. PMID 3138984, 6466301, 7092213.
- 4 H+ + uroporphyrinogen III -> 4 CO2 + coproporphyrinogen III in the cytosol. MAR04750 (EC 4.1.1.37), encoded by UROD. Closed in the default model.
- coproporphyrinogen III + 2 H+ + O2 -> 2 CO2 + 2 H2O + protoporphyrinogen IX in the cytosol. MAR04752 (EC 1.3.3.3), encoded by CPOX. PMID 11248690, 16176984, 16239244.
- 3 O2 + protoporphyrinogen IX -> 3 H2O2 + protoporphyrin in the cytosol. MAR04757 (EC 1.3.3.4), encoded by PPOX. Closed in the default model.
- coproporphyrin III + 6 H+ <-> coproporphyrinogen III in the cytosol. MAR04770, no gene assigned. PMID 11281297.
- 6 H+ + uroporphyrin I <-> uroporphyrinogen III in the cytosol. MAR04769, no gene assigned. PMID 11281297.
- H2O + uroporphyrinogen I <-> hydroxymethylbilane in the cytosol. MAR04771, no gene assigned.
- 3 O2 + protoporphyrinogen IX -> 3 H2O2 + protoporphyrin in the mitochondria. MAR04755 (EC 1.3.3.4), encoded by PPOX. PMID 14535846, 16621625, 9578577. Closed in the default model.
- Fe2+ [mitochondria] + protoporphyrin [mitochondria] -> 2 H+ [cytosol] + heme [mitochondria]. MAR04758 (EC 4.99.1.1), encoded by FECH. PMID 11175906, 11215517, 11853551, 11947230, 1624416, 182145, 2310748, 3196293, 3702737, 406931, 6425295, 7309736, 8818224, 9712849, 9808757.
- biliverdin + H+ + NADH -> bilirubin + NAD+ in the cytosol. MAR04764 (EC 1.3.1.24), encoded by BLVRB or BLVRA. Closed in the default model.
- 4 H+ + uroporphyrinogen I -> 4 CO2 + coproporphyrinogen I in the cytosol. MAR04772 (EC 4.1.1.37), encoded by UROD. PMID 17360334.
- coproporphyrin I + 6 H+ <-> coproporphyrinogen I in the cytosol. MAR04773, no gene assigned. PMID 11281297.
- biliverdin + H+ + NADPH -> bilirubin + NADP+ in the cytosol. MAR08634 (EC 1.5.1.30, 1.3.1.24), encoded by BLVRB or BLVRA.
- 4 Fe2+ + 4 H+ + O2 -> 4 Fe3+ + 2 H2O in the extracellular. MAR03991 (EC 1.16.3.1), encoded by CP or HPS3 or FXN or FTH1 or FTMT. PMID 16405854, 2154449, 9162052, 9722559.
- ascorbate + 2 Fe3+ -> dehydroascorbic acid + 2 Fe2+ + 2 H+ in the extracellular. MAR06395 (EC 1.-.-.-), encoded by CYBRD1. Closed in the default model.

Subsystem: Porphyrin metabolism